SRR9205748.asm1 (Gibbons-Lab/2021_microbiome_course_data): Histidine metabolism
Organism: an organism or community that the file does not name
18 reactions and 18 genes.
The model file names no subsystems; reactions are grouped by the subsystem or pathway that their identifiers have in BiGG, VMH, KEGG or MetaCyc, so a group may be only a fragment of its pathway.

reaction | equation | compartment | EC | gene rule | PMID
N Formyl L glutamate amidohydrolase | N-Formyl-L-glutamate + H2O => Formate + L-Glutamate + H+ | cytosol | - | - | -
Histidinol-phosphate transaminase | L-Glutamate + 3-(Imidazol-4-yl)-2-oxopropyl phosphate => 2-Oxoglutarate + L-Histidinol phosphate | cytosol | 2.6.1.9 | k141_33_30 or k141_63_23 or k141_64_24 or (k141_57_103 and k141_65_25) or (k141_64_24 and k141_65_25) | -
Histidinol-phosphatase | H2O + L-Histidinol phosphate => L-Histidinol + Phosphate | cytosol | 3.1.3.15 | k141_2_301 or k141_33_31 | -
Histidinol dehydrogenase, cytosol | H2O + L-Histidinol + 2 NAD+ => 3 H+ + L-Histidine + 2 NADH | cytosol | 1.1.1.23 | k141_33_29 | -
Histidase r | L-Histidine => Ammonium + Urocanate | cytosol | 4.3.1.3 | k141_31_13 | -
Urocanase | H2O + Urocanate => 4-Imidazolone-5-propanoate | cytosol | 4.2.1.49 | k141_31_17 | -
Imidazolonepropionase | 4-Imidazolone-5-propanoate + H2O => N-Formimidoyl-L-glutamate | cytosol | 3.5.2.7 | k141_31_15 | -
Formimidoyltransferase cyclodeaminase | N-Formimidoyl-L-glutamate + 5,6,7,8-Tetrahydrofolate => 5-Formiminotetrahydrofolate + L-Glutamate | cytosol | 2.1.2.5, 4.3.1.4 | k141_31_16 | -
Histidinol dehydrogenase | H2O + L-Histidinol + 2 NAD+ => 3 H+ + L-Histidine + 2 NADH | cytosol | 1.1.1.23 | k141_33_29 | -
Histidinol dehydrogenase step (Histidinal forming) | L-Histidinol + NAD+ <=> H+ + L-histidinal + NADH | cytosol | - | k141_33_29 | -
Histidinol dehydrogenase (histidine forming) | H2O + L-histidinal + NAD+ => 2 H+ + L-Histidine + NADH | cytosol | - | k141_33_29 | -
Phosphoribosylpyrophosphate synthetase | ATP + Alpha-D-Ribose 5-phosphate <=> AMP + H+ + 5-Phospho-alpha-D-ribose 1-diphosphate | cytosol | 2.7.6.1 | k141_102_236 | -
ATP phosphoribosyltransferase | ATP + 5-Phospho-alpha-D-ribose 1-diphosphate => Diphosphate + 1-(5-Phosphoribosyl)-ATP | cytosol | 2.4.2.17 | k141_33_28 | -
Phosphoribosyl-ATP pyrophosphatase | H2O + 1-(5-Phosphoribosyl)-ATP => H+ + Diphosphate + 1-(5-Phosphoribosyl)-AMP | cytosol | 3.6.1.31 | k141_33_29 or k141_65_22 or k141_80_38 | -
Phosphoribosyl-AMP cyclohydrolase | H2O + 1-(5-Phosphoribosyl)-AMP => 1-(5-Phosphoribosyl)-5-[(5-phosphoribosylamino)methylideneamino]imidazole-4-carboxamide | cytosol | 3.5.4.19 | k141_33_29 or k141_65_22 | -
1-(5-phosphoribosyl)-5-[(5-phosphoribosylamino)methylideneamino)imidazole-4-carboxamide isomerase | 1-(5-Phosphoribosyl)-5-[(5-phosphoribosylamino)methylideneamino]imidazole-4-carboxamide <=> 5-[(5-phospho-1-deoxyribulos-1-ylamino)methylideneamino]-1-(5-phosphoribosyl)imidazole-4-carboxamide | cytosol | 5.3.1.16 | k141_65_24 | -
Imidazole-glycerol-3-phosphate synthase | L-Glutamine + 5-[(5-phospho-1-deoxyribulos-1-ylamino)methylideneamino]-1-(5-phosphoribosyl)imidazole-4-carboxamide => 5-Amino-1-(5-Phospho-D-ribosyl)imidazole-4-carboxamide + D-erythro-1-(Imidazol-4-yl)glycerol 3-phosphate + L-Glutamate + H+ | cytosol | 2.4.2.-, 4.1.3.- | k141_65_23 or k141_65_25 or (k141_65_23 and k141_65_25) | -
Imidazoleglycerol-phosphate dehydratase | D-erythro-1-(Imidazol-4-yl)glycerol 3-phosphate => H2O + 3-(Imidazol-4-yl)-2-oxopropyl phosphate | cytosol | 4.2.1.19 | k141_33_31 | -

Genes: k141_33_28, k141_31_16, k141_33_29, k141_31_13, k141_2_301, k141_33_31, k141_33_30, k141_63_23, k141_64_24, k141_57_103, k141_65_25, k141_65_23, k141_31_15, k141_65_22, k141_80_38, k141_65_24, k141_102_236, k141_31_17